AGORA2 Escherichia coli C 34666: Transport, periplasmatic (part 1 of 6)
Organism: Escherichia coli C 34666
1165 reactions.

- 1,5-Diaminopentane [extracellular space] <-> 1,5-Diaminopentane [periplasm]. 1,5-Diaminopentane diffusion extracellular to periplasm, no gene assigned.
- 1,5-Diaminopentane [cytosol] + proton [periplasm] + L-lysine [periplasm] <-> 1,5-Diaminopentane [periplasm] + proton [cytosol] + L-lysine [cytosol]. Lysine/Cadaverine antiporter, periplasmatic, no gene assigned.
- proton [periplasm] + L-lysine [periplasm] <-> proton [cytosol] + L-lysine [cytosol]. L-lysine reversible transport via proton symport, periplasmatic, no gene assigned.
- proton [periplasm] + L-lysine [cytosol] -> proton [cytosol] + L-lysine [periplasm]. L-lysine transport out via proton antiport (cytoplasm to extracellular), periplasmatic, no gene assigned.
- L-lysine [extracellular space] <-> L-lysine [periplasm]. L-lysine diffusion extracellular to periplasm, no gene assigned.
- 1,5-Diaminopentane [cytosol] -> 1,5-Diaminopentane [periplasm]. 1,5-Diaminopentane (cadaverine) export, periplasmatic, no gene assigned.
- 1-hydroxy S-ibuprofen-glucuronide [extracellular space] <-> 1-hydroxy S-ibuprofen-glucuronide [periplasm]. 1-hydroxy S-ibuprofen-glucuronide diffusion extracellular to periplasm, no gene assigned.
- 1-hydroxy S-ibuprofen-glucuronide [periplasm] + proton [periplasm] -> 1-hydroxy S-ibuprofen-glucuronide [cytosol] + proton [cytosol]. Glucuronate transport in via proton symport (in),1-hydroxy S-ibuprofen-glucuronide, periplasmatic, no gene assigned.
- 1-hydroxy S-ibuprofen [cytosol] -> 1-hydroxy S-ibuprofen [periplasm]. beta-glucuronidase reaction product export,1-hydroxy S-ibuprofen, periplasmatic, no gene assigned.
- 1-hydroxy S-ibuprofen [extracellular space] <-> 1-hydroxy S-ibuprofen [periplasm]. 1-hydroxy S-ibuprofen diffusion extracellular to periplasm, no gene assigned.
- 1-OH-midazolam-glucuronide [extracellular space] <-> 1-OH-midazolam-glucuronide [periplasm]. 1-OH-midazolam-glucuronide diffusion extracellular to periplasm, no gene assigned.
- 1-OH-midazolam-glucuronide [periplasm] + proton [periplasm] -> 1-OH-midazolam-glucuronide [cytosol] + proton [cytosol]. Glucuronate transport in via proton symport 1-OH-midazolam-glucuronide, periplasmatic, no gene assigned.
- 1-OH-midazolam [cytosol] -> 1-OH-midazolam [periplasm]. beta-glucuronidase reaction product export 1-OH-midazolam, periplasmatic, no gene assigned.
- 1-OH-midazolam [extracellular space] <-> 1-OH-midazolam [periplasm]. 1-OH-midazolam diffusion extracellular to periplasm, no gene assigned.
- 2-Dehydro-3-deoxy-D-gluconate [extracellular space] <-> 2-Dehydro-3-deoxy-D-gluconate [periplasm]. 2-Dehydro-3-deoxy-D-gluconate diffusion extracellular to periplasm, no gene assigned.
- 2-Dehydro-3-deoxy-D-gluconate [periplasm] + proton [periplasm] <-> 2-Dehydro-3-deoxy-D-gluconate [cytosol] + proton [cytosol]. 2-dehydro-3-deoxy-D-gluconate transport via proton symport, reversible, periplasmatic, no gene assigned.
- 2-Demethylmenaquinone 8 [extracellular space] <-> 2-Demethylmenaquinone 8 [periplasm]. 2-Demethylmenaquinone 8 diffusion extracellular to periplasm, no gene assigned.
- 2-Demethylmenaquinone 8 [periplasm] + ATP [cytosol] + Water [cytosol] -> 2-Demethylmenaquinone 8 [cytosol] + ADP [cytosol] + proton [cytosol] + hydrogenphosphate [cytosol]. 2-Demethylmenaquinone 8 uptake via ABC transporter, periplasmatic, no gene assigned.
- 2-hydroxy-atorvastatin-acyl-glucuronide [extracellular space] <-> 2-hydroxy-atorvastatin-acyl-glucuronide [periplasm]. 2-hydroxy-atorvastatin-acyl-glucuronide diffusion extracellular to periplasm, no gene assigned.
- 2-hydroxy-atorvastatin-acyl-glucuronide [periplasm] + proton [periplasm] -> 2-hydroxy-atorvastatin-acyl-glucuronide [cytosol] + proton [cytosol]. Glucuronate transport in via proton symport 2-hydroxy-atorvastatin-acyl-glucuronide, periplasmatic, no gene assigned.
- 2-hydroxy-atorvastatin-acid / ortho-hydroxy-atorvastatin acid [cytosol] -> 2-hydroxy-atorvastatin-acid / ortho-hydroxy-atorvastatin acid [periplasm]. beta-glucuronidase reaction product export 2-hydroxy-atorvastatin-acid / ortho-hydroxy-atorvastatin acid, periplasmatic, no gene assigned.
- 2-hydroxy-atorvastatin-acid / ortho-hydroxy-atorvastatin acid [extracellular space] <-> 2-hydroxy-atorvastatin-acid / ortho-hydroxy-atorvastatin acid [periplasm]. 2-hydroxy-atorvastatin-acid / ortho-hydroxy-atorvastatin acid diffusion extracellular to periplasm, no gene assigned.
- 2-hydroxy-atorvastatin-lactone-glucuronide [extracellular space] <-> 2-hydroxy-atorvastatin-lactone-glucuronide [periplasm]. 2-hydroxy-atorvastatin-lactone-glucuronide diffusion extracellular to periplasm, no gene assigned.
- 2-hydroxy-atorvastatin-lactone-glucuronide [periplasm] + proton [periplasm] -> 2-hydroxy-atorvastatin-lactone-glucuronide [cytosol] + proton [cytosol]. Glucuronate transport in via proton symport 2-hydroxy-atorvastatin-lactone-glucuronide, periplasmatic, no gene assigned.
- 2-hydroxy-atorvastatin-lactone / ortho-hydroxy-atorvastatin lactone [cytosol] -> 2-hydroxy-atorvastatin-lactone / ortho-hydroxy-atorvastatin lactone [periplasm]. beta-glucuronidase reaction product export 2-hydroxy-atorvastatin-lactone / ortho-hydroxy-atorvastatin lactone, periplasmatic, no gene assigned.
- 2-hydroxy-atorvastatin-lactone / ortho-hydroxy-atorvastatin lactone [extracellular space] <-> 2-hydroxy-atorvastatin-lactone / ortho-hydroxy-atorvastatin lactone [periplasm]. 2-hydroxy-atorvastatin-lactone / ortho-hydroxy-atorvastatin lactone diffusion extracellular to periplasm, no gene assigned.
- 2-hydroxy S-ibuprofen-glucuronide [extracellular space] <-> 2-hydroxy S-ibuprofen-glucuronide [periplasm]. 2-hydroxy S-ibuprofen-glucuronide diffusion extracellular to periplasm, no gene assigned.
- 2-hydroxy S-ibuprofen-glucuronide [periplasm] + proton [periplasm] -> 2-hydroxy S-ibuprofen-glucuronide [cytosol] + proton [cytosol]. Glucuronate transport in via proton symport (in),2-hydroxy S-ibuprofen-glucuronide, periplasmatic, no gene assigned.
- 2-hydroxy-S-ibuprofen [cytosol] -> 2-hydroxy-S-ibuprofen [periplasm]. beta-glucuronidase reaction product export,2-hydroxy-S-ibuprofen, periplasmatic, no gene assigned.
- 2-hydroxy-S-ibuprofen [extracellular space] <-> 2-hydroxy-S-ibuprofen [periplasm]. 2-hydroxy-S-ibuprofen diffusion extracellular to periplasm, no gene assigned.
- 2-Hydroxyphenylacetate [extracellular space] <-> 2-Hydroxyphenylacetate [periplasm]. 2-Hydroxyphenylacetate diffusion extracellular to periplasm, no gene assigned.
- 2-Hydroxyphenylacetate [periplasm] + proton [periplasm] <-> 2-Hydroxyphenylacetate [cytosol] + proton [cytosol]. 2-Hydroxyphenylacetate transport in via proton symport reversible, periplasmatic, no gene assigned.
- 2-Oxobutanoate [extracellular space] <-> 2-Oxobutanoate [periplasm]. 2-Oxobutanoate diffusion extracellular to periplasm, no gene assigned.
- 2-Oxobutanoate [periplasm] + proton [periplasm] <-> 2-Oxobutanoate [cytosol] + proton [cytosol]. 2-Oxobutanoate transport via proton symport, reversible, periplasmatic, no gene assigned.
- 2-Hydroxy Carbamazepine Glucuronide [extracellular space] <-> 2-Hydroxy Carbamazepine Glucuronide [periplasm]. 2-Hydroxy Carbamazepine Glucuronide diffusion extracellular to periplasm, no gene assigned.
- 2-Hydroxy Carbamazepine Glucuronide [periplasm] + proton [periplasm] -> 2-Hydroxy Carbamazepine Glucuronide [cytosol] + proton [cytosol]. Glucuronate transport in via proton symport 2-Hydroxy Carbamazepine Glucuronide, periplasmatic, no gene assigned.
- 2-Hydroxycarbamazepine [cytosol] -> 2-Hydroxycarbamazepine [periplasm]. beta-glucuronidase reaction product export 2-Hydroxycarbamazepine, periplasmatic, no gene assigned.
- 2-Hydroxycarbamazepine [extracellular space] <-> 2-Hydroxycarbamazepine [periplasm]. 2-Hydroxycarbamazepine diffusion extracellular to periplasm, no gene assigned.
- 2-Hydroxymetronidazole Glucuronide [extracellular space] <-> 2-Hydroxymetronidazole Glucuronide [periplasm]. 2-Hydroxymetronidazole Glucuronide diffusion extracellular to periplasm, no gene assigned.
- 2-Hydroxymetronidazole Glucuronide [periplasm] + proton [periplasm] -> 2-Hydroxymetronidazole Glucuronide [cytosol] + proton [cytosol]. Glucuronate transport in via proton symport 2-Hydroxymetronidazole Glucuronide, periplasmatic, no gene assigned.
- 2-Hydroxymetronidazole [cytosol] -> 2-Hydroxymetronidazole [periplasm]. beta-glucuronidase reaction product export 2-Hydroxymetronidazole, periplasmatic, no gene assigned.
- 2-Hydroxymetronidazole [extracellular space] <-> 2-Hydroxymetronidazole [periplasm]. 2-Hydroxymetronidazole diffusion extracellular to periplasm, no gene assigned.
- (3,4-dihydroxyphenyl)acetate [extracellular space] <-> (3,4-dihydroxyphenyl)acetate [periplasm]. (3,4-dihydroxyphenyl)acetate diffusion extracellular to periplasm, no gene assigned.
- (3,4-dihydroxyphenyl)acetate [periplasm] + proton [periplasm] <-> (3,4-dihydroxyphenyl)acetate [cytosol] + proton [cytosol]. (3,4-dihydroxyphenyl)acetate transport in via proton symport reversible, periplasmatic, no gene assigned.
- L-dopa [extracellular space] <-> L-dopa [periplasm]. L-dopa diffusion extracellular to periplasm, no gene assigned.
- L-dopa [periplasm] + Dopamine [cytosol] <-> L-dopa [cytosol] + Dopamine [periplasm]. L-Dopa/Dopamine antiport, periplasmatic, no gene assigned.
- Dopamine [extracellular space] <-> Dopamine [periplasm]. Dopamine diffusion extracellular to periplasm, no gene assigned.
- 3-hydroxy S-ibuprofen-glucuronide [extracellular space] <-> 3-hydroxy S-ibuprofen-glucuronide [periplasm]. 3-hydroxy S-ibuprofen-glucuronide diffusion extracellular to periplasm, no gene assigned.
- 3-hydroxy S-ibuprofen-glucuronide [periplasm] + proton [periplasm] -> 3-hydroxy S-ibuprofen-glucuronide [cytosol] + proton [cytosol]. Glucuronate transport in via proton symport (in),3-hydroxy S-ibuprofen-glucuronide, periplasmatic, no gene assigned.
- 3-hydroxy S-ibuprofen [cytosol] -> 3-hydroxy S-ibuprofen [periplasm]. beta-glucuronidase reaction product export,3-hydroxy S-ibuprofen, periplasmatic, no gene assigned.
- 3-hydroxy S-ibuprofen [extracellular space] <-> 3-hydroxy S-ibuprofen [periplasm]. 3-hydroxy S-ibuprofen diffusion extracellular to periplasm, no gene assigned.
- 3-Hydroxyphenylacetate [extracellular space] <-> 3-Hydroxyphenylacetate [periplasm]. 3-Hydroxyphenylacetate diffusion extracellular to periplasm, no gene assigned.
- 3-Hydroxyphenylacetate [periplasm] + proton [periplasm] <-> 3-Hydroxyphenylacetate [cytosol] + proton [cytosol]. 3-Hydroxyphenylacetate transport in via proton symport reversible, periplasmatic, no gene assigned.
- 3-methoxy-acetaminophen [cytosol] -> 3-methoxy-acetaminophen [periplasm]. beta-glucuronidase reaction product export 3-methoxy-acetaminophen, periplasmatic, no gene assigned.
- 3-methoxy-acetaminophen [extracellular space] <-> 3-methoxy-acetaminophen [periplasm]. 3-methoxy-acetaminophen diffusion extracellular to periplasm, no gene assigned.
- 3-Hydroxy Carbamazepine Glucuronide [extracellular space] <-> 3-Hydroxy Carbamazepine Glucuronide [periplasm]. 3-Hydroxy Carbamazepine Glucuronide diffusion extracellular to periplasm, no gene assigned.
- 3-Hydroxy Carbamazepine Glucuronide [periplasm] + proton [periplasm] -> 3-Hydroxy Carbamazepine Glucuronide [cytosol] + proton [cytosol]. Glucuronate transport in via proton symport 3-Hydroxy Carbamazepine Glucuronide, periplasmatic, no gene assigned.
- 3-Hydroxycarbamazepine [cytosol] -> 3-Hydroxycarbamazepine [periplasm]. beta-glucuronidase reaction product export 3-Hydroxycarbamazepine, periplasmatic, no gene assigned.
- 3-Hydroxycarbamazepine [extracellular space] <-> 3-Hydroxycarbamazepine [periplasm]. 3-Hydroxycarbamazepine diffusion extracellular to periplasm, no gene assigned.
- 3-Hydroxydesloratadine Glucuronide [extracellular space] <-> 3-Hydroxydesloratadine Glucuronide [periplasm]. 3-Hydroxydesloratadine Glucuronide diffusion extracellular to periplasm, no gene assigned.
- 3-Hydroxydesloratadine Glucuronide [periplasm] + proton [periplasm] -> 3-Hydroxydesloratadine Glucuronide [cytosol] + proton [cytosol]. Glucuronate transport in via proton symport 3-Hydroxydesloratadine Glucuronide, periplasmatic, no gene assigned.
- 3-Hydroxydesloratadine [cytosol] -> 3-Hydroxydesloratadine [periplasm]. beta-glucuronidase reaction product export 3-Hydroxydesloratadine, periplasmatic, no gene assigned.
- 3-Hydroxydesloratadine [extracellular space] <-> 3-Hydroxydesloratadine [periplasm]. 3-Hydroxydesloratadine diffusion extracellular to periplasm, no gene assigned.
- 3-Hydroxy N-Desethylamiodarone Glucuronide (3-Hydroxy_MDEA_Glc) (M15) [extracellular space] <-> 3-Hydroxy N-Desethylamiodarone Glucuronide (3-Hydroxy_MDEA_Glc) (M15) [periplasm]. 3-Hydroxy N-Desethylamiodarone Glucuronide (3-Hydroxy_MDEA_Glc) (M15) diffusion extracellular to periplasm, no gene assigned.
- 3-Hydroxy N-Desethylamiodarone Glucuronide (3-Hydroxy_MDEA_Glc) (M15) [periplasm] + proton [periplasm] -> 3-Hydroxy N-Desethylamiodarone Glucuronide (3-Hydroxy_MDEA_Glc) (M15) [cytosol] + proton [cytosol]. Glucuronate transport in via proton symport 3-Hydroxy N-Desethylamiodarone Glucuronide (3-Hydroxy_MDEA_Glc) (M15), periplasmatic, no gene assigned.
- 3-Hydroxy N-Desethylamiodarone (3-Hydroxy_MDEA) (M8) [cytosol] -> 3-Hydroxy N-Desethylamiodarone (3-Hydroxy_MDEA) (M8) [periplasm]. beta-glucuronidase reaction product export 3-Hydroxy N-Desethylamiodarone (3-Hydroxy_MDEA) (M8), periplasmatic, no gene assigned.
- 3-Hydroxy N-Desethylamiodarone (3-Hydroxy_MDEA) (M8) [extracellular space] <-> 3-Hydroxy N-Desethylamiodarone (3-Hydroxy_MDEA) (M8) [periplasm]. 3-Hydroxy N-Desethylamiodarone (3-Hydroxy_MDEA) (M8) diffusion extracellular to periplasm, no gene assigned.
- 3-Hydroxymorphinan O-Glucuronide [extracellular space] <-> 3-Hydroxymorphinan O-Glucuronide [periplasm]. 3-Hydroxymorphinan O-Glucuronide diffusion extracellular to periplasm, no gene assigned.
- 3-Hydroxymorphinan O-Glucuronide [periplasm] + proton [periplasm] -> 3-Hydroxymorphinan O-Glucuronide [cytosol] + proton [cytosol]. Glucuronate transport in via proton symport 3-Hydroxymorphinan O-Glucuronide, periplasmatic, no gene assigned.
- 3-Hydroxymorphinan [cytosol] -> 3-Hydroxymorphinan [periplasm]. beta-glucuronidase reaction product export 3-Hydroxymorphinan, periplasmatic, no gene assigned.
- 3-Hydroxymorphinan [extracellular space] <-> 3-Hydroxymorphinan [periplasm]. 3-Hydroxymorphinan diffusion extracellular to periplasm, no gene assigned.
- 4-Aminobutanoate [extracellular space] <-> 4-Aminobutanoate [periplasm]. 4-Aminobutanoate diffusion extracellular to periplasm, no gene assigned.
- 4-Aminobutanoate [periplasm] + proton [periplasm] -> 4-Aminobutanoate [cytosol] + proton [cytosol]. 4-aminobutyrate reversible transport in via proton symport, irreversible, periplasmatic, no gene assigned.
- 4-Aminobutanoate [cytosol] + L-glutamate [periplasm] <-> 4-Aminobutanoate [periplasm] + L-glutamate [cytosol]. 4-aminobutyrate/glutamate antiport, periplasmatic, no gene assigned.
- 4-Aminobenzoate [extracellular space] <-> 4-Aminobenzoate [periplasm]. 4-Aminobenzoate diffusion extracellular to periplasm, no gene assigned.
- 4-Aminobenzoate [periplasm] + proton [periplasm] -> 4-Aminobenzoate [cytosol] + proton [cytosol]. 4-aminobenzoic acid transport via proton symport, periplasmatic, no gene assigned.
- 4-Dehydroxytempol 1-O-Glucuronide [extracellular space] <-> 4-Dehydroxytempol 1-O-Glucuronide [periplasm]. 4-Dehydroxytempol 1-O-Glucuronide diffusion extracellular to periplasm, no gene assigned.
- 4-Dehydroxytempol 1-O-Glucuronide [periplasm] + proton [periplasm] -> 4-Dehydroxytempol 1-O-Glucuronide [cytosol] + proton [cytosol]. Glucuronate transport in via proton symport 4-Dehydroxytempol 1-O-Glucuronide, periplasmatic, no gene assigned.
- 4-Dehydroxytempol [cytosol] -> 4-Dehydroxytempol [periplasm]. beta-glucuronidase reaction product export 4-Dehydroxytempol, periplasmatic, no gene assigned.
- 4-Dehydroxytempol [extracellular space] <-> 4-Dehydroxytempol [periplasm]. 4-Dehydroxytempol diffusion extracellular to periplasm, no gene assigned.
- 4-OH-midazolam-glucuronide [extracellular space] <-> 4-OH-midazolam-glucuronide [periplasm]. 4-OH-midazolam-glucuronide diffusion extracellular to periplasm, no gene assigned.
- 4-OH-midazolam-glucuronide [periplasm] + proton [periplasm] -> 4-OH-midazolam-glucuronide [cytosol] + proton [cytosol]. Glucuronate transport in via proton symport 4-OH-midazolam-glucuronide, periplasmatic, no gene assigned.
- (4-hydroxyphenyl)acetaldehyde [extracellular space] <-> (4-hydroxyphenyl)acetaldehyde [periplasm]. (4-hydroxyphenyl)acetaldehyde diffusion extracellular to periplasm, no gene assigned.
- (4-hydroxyphenyl)acetaldehyde [periplasm] + proton [periplasm] <-> (4-hydroxyphenyl)acetaldehyde [cytosol] + proton [cytosol]. (4-hydroxyphenyl)acetaldehyde transport in via proton symport reversible, periplasmatic, no gene assigned.
- 4-OH-midazolam [cytosol] -> 4-OH-midazolam [periplasm]. beta-glucuronidase reaction product export 4-OH-midazolam, periplasmatic, no gene assigned.
- 4-OH-midazolam [extracellular space] <-> 4-OH-midazolam [periplasm]. 4-OH-midazolam diffusion extracellular to periplasm, no gene assigned.
- 4-Hydroxydiclofenac Glucuronide [extracellular space] <-> 4-Hydroxydiclofenac Glucuronide [periplasm]. 4-Hydroxydiclofenac Glucuronide diffusion extracellular to periplasm, no gene assigned.
- 4-Hydroxydiclofenac Glucuronide [periplasm] + proton [periplasm] -> 4-Hydroxydiclofenac Glucuronide [cytosol] + proton [cytosol]. Glucuronate transport in via proton symport 4-Hydroxydiclofenac Glucuronide, periplasmatic, no gene assigned.
- 4-Hydroxydiclofenac [cytosol] -> 4-Hydroxydiclofenac [periplasm]. beta-glucuronidase reaction product export 4-Hydroxydiclofenac, periplasmatic, no gene assigned.
- 4-Hydroxydiclofenac [extracellular space] <-> 4-Hydroxydiclofenac [periplasm]. 4-Hydroxydiclofenac diffusion extracellular to periplasm, no gene assigned.
- 4-Hydroxybenzyl Ketoprofen Glucuronide [extracellular space] <-> 4-Hydroxybenzyl Ketoprofen Glucuronide [periplasm]. 4-Hydroxybenzyl Ketoprofen Glucuronide diffusion extracellular to periplasm, no gene assigned.
- 4-Hydroxybenzyl Ketoprofen Glucuronide [periplasm] + proton [periplasm] -> 4-Hydroxybenzyl Ketoprofen Glucuronide [cytosol] + proton [cytosol]. Glucuronate transport in via proton symport 4-Hydroxybenzyl Ketoprofen Glucuronide, periplasmatic, no gene assigned.
- 4-Hydroxybenzyl Ketoprofen [cytosol] -> 4-Hydroxybenzyl Ketoprofen [periplasm]. beta-glucuronidase reaction product export 4-Hydroxybenzyl Ketoprofen, periplasmatic, no gene assigned.
- 4-Hydroxybenzyl Ketoprofen [extracellular space] <-> 4-Hydroxybenzyl Ketoprofen [periplasm]. 4-Hydroxybenzyl Ketoprofen diffusion extracellular to periplasm, no gene assigned.
- 4-Hydroxy Levamisole Glucuronide [extracellular space] <-> 4-Hydroxy Levamisole Glucuronide [periplasm]. 4-Hydroxy Levamisole Glucuronide diffusion extracellular to periplasm, no gene assigned.
- 4-Hydroxy Levamisole Glucuronide [periplasm] + proton [periplasm] -> 4-Hydroxy Levamisole Glucuronide [cytosol] + proton [cytosol]. Glucuronate transport in via proton symport 4-Hydroxy Levamisole Glucuronide, periplasmatic, no gene assigned.
- 4-Hydroxy Levamisole (M1) [cytosol] -> 4-Hydroxy Levamisole (M1) [periplasm]. beta-glucuronidase reaction product export 4-Hydroxy Levamisole (M1), periplasmatic, no gene assigned.
- 4-Hydroxy Levamisole (M1) [extracellular space] <-> 4-Hydroxy Levamisole (M1) [periplasm]. 4-Hydroxy Levamisole (M1) diffusion extracellular to periplasm, no gene assigned.
- 4-Hydroxymethamphetamine Glucuronide [extracellular space] <-> 4-Hydroxymethamphetamine Glucuronide [periplasm]. 4-Hydroxymethamphetamine Glucuronide diffusion extracellular to periplasm, no gene assigned.
- 4-Hydroxymethamphetamine Glucuronide [periplasm] + proton [periplasm] -> 4-Hydroxymethamphetamine Glucuronide [cytosol] + proton [cytosol]. Glucuronate transport in via proton symport 4-Hydroxymethamphetamine Glucuronide, periplasmatic, no gene assigned.
- 4-Hydroxymethamphetamine [cytosol] -> 4-Hydroxymethamphetamine [periplasm]. beta-glucuronidase reaction product export 4-Hydroxymethamphetamine, periplasmatic, no gene assigned.
- 4-Hydroxymethamphetamine [extracellular space] <-> 4-Hydroxymethamphetamine [periplasm]. 4-Hydroxymethamphetamine diffusion extracellular to periplasm, no gene assigned.
- 4-Hydroxypropranolol Glucuronide [extracellular space] <-> 4-Hydroxypropranolol Glucuronide [periplasm]. 4-Hydroxypropranolol Glucuronide diffusion extracellular to periplasm, no gene assigned.
- 4-Hydroxypropranolol Glucuronide [periplasm] + proton [periplasm] -> 4-Hydroxypropranolol Glucuronide [cytosol] + proton [cytosol]. Glucuronate transport in via proton symport 4-Hydroxypropranolol Glucuronide, periplasmatic, no gene assigned.
- 4-Hydroxypropanolol [cytosol] -> 4-Hydroxypropanolol [periplasm]. beta-glucuronidase reaction product export 4-Hydroxypropanolol, periplasmatic, no gene assigned.
- 4-Hydroxypropanolol [extracellular space] <-> 4-Hydroxypropanolol [periplasm]. 4-Hydroxypropanolol diffusion extracellular to periplasm, no gene assigned.
- 4-Hydroxy Triazolam Glucuronide [extracellular space] <-> 4-Hydroxy Triazolam Glucuronide [periplasm]. 4-Hydroxy Triazolam Glucuronide diffusion extracellular to periplasm, no gene assigned.
- 4-Hydroxy Triazolam Glucuronide [periplasm] + proton [periplasm] -> 4-Hydroxy Triazolam Glucuronide [cytosol] + proton [cytosol]. Glucuronate transport in via proton symport 4-Hydroxy Triazolam Glucuronide, periplasmatic, no gene assigned.
- 4-Hydroxytriazolam [cytosol] -> 4-Hydroxytriazolam [periplasm]. beta-glucuronidase reaction product export 4-Hydroxytriazolam, periplasmatic, no gene assigned.
- 4-Hydroxytriazolam [extracellular space] <-> 4-Hydroxytriazolam [periplasm]. 4-Hydroxytriazolam diffusion extracellular to periplasm, no gene assigned.
- 4-Hydroxyvoriconazole Glucuronide [extracellular space] <-> 4-Hydroxyvoriconazole Glucuronide [periplasm]. 4-Hydroxyvoriconazole Glucuronide diffusion extracellular to periplasm, no gene assigned.
- 4-Hydroxyvoriconazole Glucuronide [periplasm] + proton [periplasm] -> 4-Hydroxyvoriconazole Glucuronide [cytosol] + proton [cytosol]. Glucuronate transport in via proton symport 4-Hydroxyvoriconazole Glucuronide, periplasmatic, no gene assigned.
- 4-Hydroxyvoriconazole [cytosol] -> 4-Hydroxyvoriconazole [periplasm]. beta-glucuronidase reaction product export 4-Hydroxyvoriconazole, periplasmatic, no gene assigned.
- 4-Hydroxyvoriconazole [extracellular space] <-> 4-Hydroxyvoriconazole [periplasm]. 4-Hydroxyvoriconazole diffusion extracellular to periplasm, no gene assigned.
- 5-Aminosalicylic Acid (Mesalamine) [extracellular space] <-> 5-Aminosalicylic Acid (Mesalamine) [periplasm]. 5-aminosalicylic acid (Mesalamine) diffusion extracellular to periplasm, no gene assigned.
- 5-Aminosalicylic Acid (Mesalamine) [periplasm] <-> 5-Aminosalicylic Acid (Mesalamine) [cytosol]. 5-aminosalicylic acid permease, periplasmatic, no gene assigned.
- 5-Fluorouracil [extracellular space] <-> 5-Fluorouracil [periplasm]. 5-Fluorouracil diffusion extracellular to periplasm, no gene assigned.
- 5-Fluorouracil [periplasm] <-> 5-Fluorouracil [cytosol]. 5-Fluorouracil transport via Faciliated Diffusion, periplasmatic, no gene assigned.
- 5-Methyltetrahydrofolate [extracellular space] <-> 5-Methyltetrahydrofolate [periplasm]. 5-Methyltetrahydrofolate diffusion extracellular to periplasm, no gene assigned.
- 5-hydroxy-fluvastatin-glucuronide [extracellular space] <-> 5-hydroxy-fluvastatin-glucuronide [periplasm]. 5-hydroxy-fluvastatin-glucuronide diffusion extracellular to periplasm, no gene assigned.
- 5-hydroxy-fluvastatin-glucuronide [periplasm] + proton [periplasm] -> 5-hydroxy-fluvastatin-glucuronide [cytosol] + proton [cytosol]. Glucuronate transport in via proton symport 5-hydroxy-fluvastatin-glucuronide, periplasmatic, no gene assigned.
- 5-hydroxy-fluvastatin [cytosol] -> 5-hydroxy-fluvastatin [periplasm]. beta-glucuronidase reaction product export 5-hydroxy-fluvastatin, periplasmatic, no gene assigned.
- 5-hydroxy-fluvastatin [extracellular space] <-> 5-hydroxy-fluvastatin [periplasm]. 5-hydroxy-fluvastatin diffusion extracellular to periplasm, no gene assigned.
- 5-Hydroxy-Sulfapyridine-O-Glucuronide [extracellular space] <-> 5-Hydroxy-Sulfapyridine-O-Glucuronide [periplasm]. 5-Hydroxy-Sulfapyridine-O-Glucuronide diffusion extracellular to periplasm, no gene assigned.
- 5-Hydroxy-Sulfapyridine-O-Glucuronide [periplasm] + proton [periplasm] -> 5-Hydroxy-Sulfapyridine-O-Glucuronide [cytosol] + proton [cytosol]. Glucuronate transport in via proton symport 5-Hydroxy-Sulfapyridine-O-Glucuronide, periplasmatic, no gene assigned.
- 5-Hydroxy-Sulfapyridine [cytosol] -> 5-Hydroxy-Sulfapyridine [periplasm]. beta-glucuronidase reaction product export 5-Hydroxy-Sulfapyridine, periplasmatic, no gene assigned.
- 5-Hydroxy-Sulfapyridine [extracellular space] <-> 5-Hydroxy-Sulfapyridine [periplasm]. 5-Hydroxy-Sulfapyridine diffusion extracellular to periplasm, no gene assigned.
- 6-beta-OH-gliclazide-glucuronide [extracellular space] <-> 6-beta-OH-gliclazide-glucuronide [periplasm]. 6-beta-OH-gliclazide-glucuronide diffusion extracellular to periplasm, no gene assigned.
- 6-beta-OH-gliclazide-glucuronide [periplasm] + proton [periplasm] -> 6-beta-OH-gliclazide-glucuronide [cytosol] + proton [cytosol]. Glucuronate transport in via proton symport 6-beta-OH-gliclazide-glucuronide, periplasmatic, no gene assigned.
- 6-beta-OH-gliclazide [cytosol] -> 6-beta-OH-gliclazide [periplasm]. beta-glucuronidase reaction product export 6-beta-OH-gliclazide, periplasmatic, no gene assigned.
- 6-beta-OH-gliclazide [extracellular space] <-> 6-beta-OH-gliclazide [periplasm]. 6-beta-OH-gliclazide diffusion extracellular to periplasm, no gene assigned.
- 6-hydroxy-fluvastatin-glucuronide [extracellular space] <-> 6-hydroxy-fluvastatin-glucuronide [periplasm]. 6-hydroxy-fluvastatin-glucuronide diffusion extracellular to periplasm, no gene assigned.
- 6-hydroxy-fluvastatin-glucuronide [periplasm] + proton [periplasm] -> 6-hydroxy-fluvastatin-glucuronide [cytosol] + proton [cytosol]. Glucuronate transport in via proton symport 6-hydroxy-fluvastatin-glucuronide, periplasmatic, no gene assigned.
- 6-hydroxy-fluvastatin [cytosol] -> 6-hydroxy-fluvastatin [periplasm]. beta-glucuronidase reaction product export 6-hydroxy-fluvastatin, periplasmatic, no gene assigned.
- 6-hydroxy-fluvastatin [extracellular space] <-> 6-hydroxy-fluvastatin [periplasm]. 6-hydroxy-fluvastatin diffusion extracellular to periplasm, no gene assigned.
- 7-Aminoclonazepam [extracellular space] <-> 7-Aminoclonazepam [periplasm]. 7-Aminoclonazepam diffusion extracellular to periplasm, no gene assigned.
- 7-beta-OH-gliclazide-glucuronide [extracellular space] <-> 7-beta-OH-gliclazide-glucuronide [periplasm]. 7-beta-OH-gliclazide-glucuronide diffusion extracellular to periplasm, no gene assigned.
- 7-beta-OH-gliclazide-glucuronide [periplasm] + proton [periplasm] -> 7-beta-OH-gliclazide-glucuronide [cytosol] + proton [cytosol]. Glucuronate transport in via proton symport (in),7-beta-OH-gliclazide-glucuronide, periplasmatic, no gene assigned.
- 7-beta-OH-gliclazide [cytosol] -> 7-beta-OH-gliclazide [periplasm]. beta-glucuronidase reaction product export,7-beta-OH-gliclazide, periplasmatic, no gene assigned.
- 7-beta-OH-gliclazide [extracellular space] <-> 7-beta-OH-gliclazide [periplasm]. 7-beta-OH-gliclazide diffusion extracellular to periplasm, no gene assigned.
- 7-Dehydrochenodeoxycholate [extracellular space] <-> 7-Dehydrochenodeoxycholate [periplasm]. 7-Dehydrochenodeoxycholate diffusion extracellular to periplasm, no gene assigned.
- 3alpha,12alpha-Dihydroxy-7-oxo-5beta-cholanate [extracellular space] <-> 3alpha,12alpha-Dihydroxy-7-oxo-5beta-cholanate [periplasm]. 3alpha,12alpha-Dihydroxy-7-oxo-5beta-cholanate diffusion extracellular to periplasm, no gene assigned.
- 3alpha,12alpha-Dihydroxy-7-oxo-5beta-cholanate [periplasm] + proton [periplasm] <-> 3alpha,12alpha-Dihydroxy-7-oxo-5beta-cholanate [cytosol] + proton [cytosol]. Bile acid transport, 7-Dehydrocholate, periplasmatic, no gene assigned.
- 7-hydroxy-Efavirenz Glucuronide [extracellular space] <-> 7-hydroxy-Efavirenz Glucuronide [periplasm]. 7-hydroxy-Efavirenz Glucuronide diffusion extracellular to periplasm, no gene assigned.
- 7-hydroxy-Efavirenz Glucuronide [periplasm] + proton [periplasm] -> 7-hydroxy-Efavirenz Glucuronide [cytosol] + proton [cytosol]. Glucuronate transport in via proton symport 7-hydroxy-Efavirenz Glucuronide, periplasmatic, no gene assigned.
- 7-hydroxy-Efavirenz [cytosol] -> 7-hydroxy-Efavirenz [periplasm]. beta-glucuronidase reaction product export 7-hydroxy-Efavirenz, periplasmatic, no gene assigned.
- 7-hydroxy-Efavirenz [extracellular space] <-> 7-hydroxy-Efavirenz [periplasm]. 7-hydroxy-Efavirenz diffusion extracellular to periplasm, no gene assigned.
- 8,14-Dihydroxyefavirenz Glucuronide [extracellular space] <-> 8,14-Dihydroxyefavirenz Glucuronide [periplasm]. 8,14-Dihydroxyefavirenz Glucuronide diffusion extracellular to periplasm, no gene assigned.
- 8,14-Dihydroxyefavirenz Glucuronide [periplasm] + proton [periplasm] -> 8,14-Dihydroxyefavirenz Glucuronide [cytosol] + proton [cytosol]. Glucuronate transport in via proton symport 8 14-Dihydroxyefavirenz Glucuronide, periplasmatic, no gene assigned.
- 8,14-Dihydroxyefavirenz [cytosol] -> 8,14-Dihydroxyefavirenz [periplasm]. beta-glucuronidase reaction product export 8 14-Dihydroxyefavirenz, periplasmatic, no gene assigned.
- 8,14-Dihydroxyefavirenz [extracellular space] <-> 8,14-Dihydroxyefavirenz [periplasm]. 8,14-Dihydroxyefavirenz diffusion extracellular to periplasm, no gene assigned.
- 8-hydroxy-Efavirenz Glucuronide [extracellular space] <-> 8-hydroxy-Efavirenz Glucuronide [periplasm]. 8-hydroxy-Efavirenz Glucuronide diffusion extracellular to periplasm, no gene assigned.
- 8-hydroxy-Efavirenz Glucuronide [periplasm] + proton [periplasm] -> 8-hydroxy-Efavirenz Glucuronide [cytosol] + proton [cytosol]. Glucuronate transport in via proton symport 8-hydroxy-Efavirenz Glucuronide, periplasmatic, no gene assigned.
- 8-hydroxy-Efavirenz [cytosol] -> 8-hydroxy-Efavirenz [periplasm]. beta-glucuronidase reaction product export 8-hydroxy-Efavirenz, periplasmatic, no gene assigned.
- 8-hydroxy-Efavirenz [extracellular space] <-> 8-hydroxy-Efavirenz [periplasm]. 8-hydroxy-Efavirenz diffusion extracellular to periplasm, no gene assigned.
- N-Acetyl-5-Aminosalicylic Acid [cytosol] <-> N-Acetyl-5-Aminosalicylic Acid [periplasm]. N-Acetyl-5-Aminosalicylic Acid permease, periplasmatic, no gene assigned.
- N-Acetyl-5-Aminosalicylic Acid [extracellular space] <-> N-Acetyl-5-Aminosalicylic Acid [periplasm]. N-Acetyl-5-Aminosalicylic Acid diffusion extracellular to periplasm, no gene assigned.
- Acetoacetate [extracellular space] <-> Acetoacetate [periplasm]. acetoacetate diffusion extracellular to periplasm, no gene assigned.
- Acetoacetate [periplasm] + proton [periplasm] <-> Acetoacetate [cytosol] + proton [cytosol]. Acetoacetate Transport via Proton Symport, periplasmatic, no gene assigned.
- Acetaldehyde [extracellular space] <-> Acetaldehyde [periplasm]. acetaldehyde diffusion extracellular to periplasm, no gene assigned.
- Acetaldehyde [periplasm] <-> Acetaldehyde [cytosol]. Acetaldehyde Reversible Transport, periplasmatic, no gene assigned.
- N-acetyl-D-glucosamine [extracellular space] <-> N-acetyl-D-glucosamine [periplasm]. N-acetyl-D-glucosamine diffusion extracellular to periplasm, no gene assigned.
- N-acetyl-D-glucosamine [periplasm] + Phosphoenolpyruvate [cytosol] -> N-acetyl-D-glucosamine 6-phosphate(2-) [cytosol] + Pyruvate [cytosol]. N-Acetyl-D-glucosamine transport via PEP:Pyr PTS, periplasmatic, no gene assigned.
- N-Acetylisoniazid [cytosol] <-> N-Acetylisoniazid [periplasm]. N-Acetylisoniazid permease, periplasmatic, no gene assigned.
- N-Acetylisoniazid [extracellular space] <-> N-Acetylisoniazid [periplasm]. N-Acetylisoniazid diffusion extracellular to periplasm, no gene assigned.
- Acetaminophen glucuronide [extracellular space] <-> Acetaminophen glucuronide [periplasm]. Acetaminophen glucuronide diffusion extracellular to periplasm, no gene assigned.
- Acetaminophen glucuronide [periplasm] + proton [periplasm] -> Acetaminophen glucuronide [cytosol] + proton [cytosol]. Glucuronate transport in via proton symport Acetaminophen glucuronide, periplasmatic, no gene assigned.
- Acetaminophen Glucuronide [extracellular space] <-> Acetaminophen Glucuronide [periplasm]. Acetaminophen Glucuronide diffusion extracellular to periplasm, no gene assigned.
- Acetaminophen Glucuronide [periplasm] + proton [periplasm] -> Acetaminophen Glucuronide [cytosol] + proton [cytosol]. Glucuronate transport in via proton symport Acetaminophen Glucuronide, periplasmatic, no gene assigned.
- acetaminophen/ paracetamol [cytosol] -> acetaminophen/ paracetamol [periplasm]. beta-glucuronidase reaction product export Acetaminophen, periplasmatic, no gene assigned.
- acetaminophen/ paracetamol [extracellular space] <-> acetaminophen/ paracetamol [periplasm]. acetaminophen/ paracetamol diffusion extracellular to periplasm, no gene assigned.
- Acetyl 4-Aminobenzoylglycine Glucuronide [extracellular space] <-> Acetyl 4-Aminobenzoylglycine Glucuronide [periplasm]. Acetyl 4-Aminobenzoylglycine Glucuronide diffusion extracellular to periplasm, no gene assigned.
- Acetyl 4-Aminobenzoylglycine Glucuronide [periplasm] + proton [periplasm] -> Acetyl 4-Aminobenzoylglycine Glucuronide [cytosol] + proton [cytosol]. Glucuronate transport in via proton symport Acetyl 4-Aminobenzoylglycine Glucuronide, periplasmatic, no gene assigned.
- Acetyl 4-Aminobenzoylglycine [cytosol] -> Acetyl 4-Aminobenzoylglycine [periplasm]. beta-glucuronidase reaction product export Acetyl 4-Aminobenzoylglycine, periplasmatic, no gene assigned.
- Acetyl 4-Aminobenzoylglycine [extracellular space] <-> Acetyl 4-Aminobenzoylglycine [periplasm]. Acetyl 4-Aminobenzoylglycine diffusion extracellular to periplasm, no gene assigned.
- Acetate [extracellular space] <-> Acetate [periplasm]. acetate diffusion extracellular to periplasm, no gene assigned.
- Acetate [periplasm] <-> Acetate [cytosol]. acetate transporter, periplasmatic, no gene assigned.
- Adenosine [extracellular space] <-> Adenosine [periplasm]. Adenosine diffusion extracellular to periplasm, no gene assigned.
- Adenosine [periplasm] + proton [periplasm] <-> Adenosine [cytosol] + proton [cytosol]. Adenosine Transport Cnt3, periplasmatic, no gene assigned.
- Adenosylcobalamin [extracellular space] <-> Adenosylcobalamin [periplasm]. Adenosylcobalamin diffusion extracellular to periplasm, no gene assigned.
- Adenosylcobalamin [periplasm] + ATP [cytosol] + Water [cytosol] -> Adenosylcobalamin [cytosol] + ADP [cytosol] + proton [cytosol] + hydrogenphosphate [cytosol]. Adenosylcobalamin transport via ABC system, periplasmatic, no gene assigned.